ecKmarx_batch (ecModels, model): Starch and sucrose metabolism
Organism: an organism that the file does not name
19 reactions and 13 genes.

1. sucrose alpha-glucohydrolase (r_0105), EC 3.2.1.20, 3.2.1.26, 3.2.1.48
   H2O + sucrose => alpha-D-glucose + beta-D-fructose  (extracellular)
   Genes: INU1 [KLMA_10518]

2. cellobiose glucohydrolase (No1) (r_0103No1)
   cellobiose + H2O + 2.7778e-07 prot_W0T942 => 2 beta-D-glucose  (cytoplasm)
   Genes: KLMA_30011

3. cellobiose glucohydrolase (No1) (r_0104No1)
   cellobiose + H2O + 2.7778e-07 prot_W0T942 => 2 D-glucose  (cytoplasm)
   Genes: KLMA_30011

4. ATP:D-fructose 6-phosphotransferase (No1) (r_0108No1)
   ATP + beta-D-fructose + 4.9781e-06 prot_W0TF55 => ADP + beta-D-fructose 6-phosphate + H+  (cytoplasm)
   Genes: HXK1 [KLMA_60412]

5. UDPglucose:D-glucose-6-phosphate 1-alpha-D-glucosyltransferase (arm) (arm_r_0109)
   alpha-D-glucose 6-phosphate + UDP-D-glucose => pmet_r_0109  (mitochondrion)
   Genes: TPS1 [KLMA_80317] or TPS2 [KLMA_20023] or TSL1 [KLMA_20074]

6. UDPglucose:D-glucose-6-phosphate 1-alpha-D-glucosyltransferase (No1) (r_0109No1)
   3.8052e-05 prot_W0THS9 [cytoplasm] + pmet_r_0109 [mitochondrion] => alpha,alpha-trehalose 6-phosphate [mitochondrion] + H+ [cytoplasm] + UDP [mitochondrion]
   Genes: TPS1 [KLMA_80317]

7. UDPglucose:D-glucose-6-phosphate 1-alpha-D-glucosyltransferase (No2) (r_0109No2)
   3.8052e-05 prot_W0T6Q3 [cytoplasm] + pmet_r_0109 [mitochondrion] => alpha,alpha-trehalose 6-phosphate [mitochondrion] + H+ [cytoplasm] + UDP [mitochondrion]
   Genes: TPS2 [KLMA_20023]

8. UDPglucose:D-glucose-6-phosphate 1-alpha-D-glucosyltransferase (No3) (r_0109No3)
   3.8052e-05 prot_W0T4J6 [cytoplasm] + pmet_r_0109 [mitochondrion] => alpha,alpha-trehalose 6-phosphate [mitochondrion] + H+ [cytoplasm] + UDP [mitochondrion]
   Genes: TSL1 [KLMA_20074]

9. Dextrin 6-alpha-D-glucanohydrolase (r_0102), EC 3.2.1.33
   H2O + starch => alpha-D-glucose + amylose  (cytoplasm)
   Genes: GDB1 [KLMA_40472]

10. Dextrin 6-alpha-D-glucanohydrolase (reversible) (r_0102_REV), EC 3.2.1.33
   alpha-D-glucose + amylose => H2O + starch  (cytoplasm)
   Genes: GDB1 [KLMA_40472]

11. Trehalose-6-phosphate phosphohydrolase (r_0107), EC 3.1.3.12
   alpha,alpha-trehalose 6-phosphate + H2O => phosphate + trehalose  (cytoplasm)
   Genes: TPS2 [KLMA_20023]

12. (1->3)-beta-D-glucan[c]+H2O[c] => alpha-D-glucose[c] (r_0111)
   (1->3)-beta-D-glucan + H2O => alpha-D-glucose  (cytoplasm)
   Genes: BGL2 [KLMA_80185] or KLMA_10234 or KLMA_40105

13. UDP-D-glucose[c]<=>(1->3)-beta-D-glucan[c]+UDP[c] (r_0112)
   UDP-D-glucose => (1->3)-beta-D-glucan + H+ + UDP  (cytoplasm)
   Genes: FKS1 [KLMA_50197] or FKS3 [KLMA_30497] or FKS3 [KLMA_80197]

14. UDP-D-glucose[c]<=>(1->3)-beta-D-glucan[c]+UDP[c] (reversible) (r_0112_REV)
   (1->3)-beta-D-glucan + H+ + UDP => UDP-D-glucose  (cytoplasm)
   Genes: FKS1 [KLMA_50197] or FKS3 [KLMA_30497] or FKS3 [KLMA_80197]

15. UDPglucose:D-glucose-6-phosphate 1-alpha-D-glucosyltransferase (arm) (arm_r_0106)
   alpha-D-glucose 6-phosphate + UDP-D-glucose => pmet_r_0106  (cytoplasm)
   Genes: TPS1 [KLMA_80317] or TPS2 [KLMA_20023] or TSL1 [KLMA_20074]

16. UDPglucose:D-glucose-6-phosphate 1-alpha-D-glucosyltransferase (No1) (r_0106No1)
   pmet_r_0106 + 3.8052e-05 prot_W0THS9 => alpha,alpha-trehalose 6-phosphate + H+ + UDP  (cytoplasm)
   Genes: TPS1 [KLMA_80317]

17. UDPglucose:D-glucose-6-phosphate 1-alpha-D-glucosyltransferase (No2) (r_0106No2)
   pmet_r_0106 + 3.8052e-05 prot_W0T6Q3 => alpha,alpha-trehalose 6-phosphate + H+ + UDP  (cytoplasm)
   Genes: TPS2 [KLMA_20023]

18. UDPglucose:D-glucose-6-phosphate 1-alpha-D-glucosyltransferase (No3) (r_0106No3)
   pmet_r_0106 + 3.8052e-05 prot_W0T4J6 => alpha,alpha-trehalose 6-phosphate + H+ + UDP  (cytoplasm)
   Genes: TSL1 [KLMA_20074]

19. UDP-D-glucose[c] => amylose[c]+UDP[c] (No1) (r_0110No1)
   UDP-D-glucose + 6.1387e-07 prot_W0T8A9 => amylose + H+ + UDP  (cytoplasm)
   Genes: GSY2 [KLMA_30370]

Genes: GDB1, INU1, TPS2, BGL2, KLMA_10234, KLMA_40105, FKS1, FKS3, KLMA_30011, TPS1, TSL1, HXK1, GSY2